Nicotinate and nicotinamide metabolism in an organism or community that the file does not name
Subsystem of SRR9205747.asm1 (Gibbons-Lab/2021_microbiome_course_data), a genome-scale metabolic model of an organism or community that the file does not name. It holds 3 reactions and 3 genes.
The model file names no subsystems; reactions are grouped by the subsystem or pathway that their identifiers have in BiGG, VMH, KEGG or MetaCyc, so a group may be only a fragment of its pathway.

- L-Aspartate + NAD+ => 2 H+ + Iminoaspartate + NADH in the cytosol. L-aspartate oxidase (EC 1.4.1.21), encoded by k141_12_57 or k141_89_176.
- L-Aspartate + NADP+ => 2 H+ + Iminoaspartate + NADPH in the cytosol. L-aspartate oxidase (EC 1.4.1.21), encoded by k141_12_57 or k141_89_176.
- H+ + Nicotinate + 5-Phospho-alpha-D-ribose 1-diphosphate <=> Nicotinate D-ribonucleotide + Diphosphate in the cytosol. NAPRTase (rev) (EC 2.4.2.11), encoded by k141_101_10.

Genes: k141_12_57, k141_89_176, k141_101_10